L_lactis_NZ9000 (DriesClose/Validation-PaRMMoSaHN): type IV lipoteichoic acid biosynthesis (S. pneumoniae)
Organism: an organism or community that the file does not name
3 reactions and 1 gene.

reaction | equation | compartment | EC | gene rule | PMID
ATP:choline phosphotransferase | ATP + Choline → H+ + ADP + Phosphocholine | cytosol | 2.7.1.32 | KDHFCO_09380 | -
CTP:choline-phosphate cytidylyltransferase | CTP + Phosphocholine ⇌ PPi + CDPcholine | cytosol | 2.7.7.15 | - | -
CTP:choline-phosphate cytidylyltransferase | CTP + 2-Trimethylaminoethylphosphonate ⇌ PPi + CMP-2-trimethylaminoethylphosphonate | cytosol | 2.7.7.15 | - | -